GintestinalisAssemblageADH (maureencarey/paradigm): Intracellular demand
Organism: an organism or community that the file does not name
1 reaction.
The model file names no subsystems; reactions are grouped by the subsystem or pathway that their identifiers have in BiGG, VMH, KEGG or MetaCyc, so a group may be only a fragment of its pathway.

Boundary reactions, cytosol, leaves the system: biomass.